AGORA2 Helicobacter pylori India7: Cell wall biosynthesis
Organism: Helicobacter pylori India7
35 reactions and 26 genes.
Reactions are grouped by the subsystem they have in other AGORA2 strains.

1. R07384
   CMP + 2 H+ + Plasmenylethanolamine <-> 1-Alkenyl-2-acylglycerol + CDP-ethanolamine(1-)  (cytoplasm)
   Genes: HPIN_RS04255 or WP_000967124.1

2. Ethanolamine ammonia-lyase, EC 4.3.1.7
   Ethanolamine -> Acetaldehyde + Ammonium  (cytoplasm)
   Genes: WP_000893888.1 or HPIN_RS05265

3. glucosamine-1-phosphate N-acetyltransferase, EC 2.3.1.157
   Acetyl-CoA + D-Glucosamine 1-phosphate -> N-Acetyl-D-glucosamine 1-phosphate + CoA + H+  (cytoplasm)
   Genes: 907238.3.648_5_4.peg

4. glutamine synthetase (uaaAgld), EC 6.3.1.2
   ATP + Ammonium + Undecaprenyl-diphospho-N-acetylmuramoyl-(N-acetylglucosamine)-L-alanyl-D-glutamyl-L-lysyl-D-alanyl-D-alanine -> ADP + H+ + phosphate + Undecaprenyl-diphospho-N-acetylmuramoyl-(N-acetylglucosamine)-L-alanyl-D-glutaminyl-L-lysyl-D-alanyl-D-alanine  (cytoplasm)
   Genes: HPIN_RS04170

5. Hexadecanoyl(palmitoyl)-glycerol-3-phosphate O-acyltransferase
   Glycerol 3-phosphate + fa6coa,Iso-C16:0 CoA Isohexadecanoyl-CoA <-> 1-hexadecanoyl-sn-glycerol 3-phosphate + CoA  (cytoplasm)
   Genes: WP_000446716.1 or (HPIN_RS07245 and HPIN_RS05700)

6. phosphoglucosamine mutase, EC 5.4.2.10
   D-Glucosamine 1-phosphate <-> D-Glucosamine 6-phosphate  (cytoplasm)
   Genes: 907238.3.1337_3.peg or 907238.3.71_3.peg

7. Stearoyl-glycerol-3-phosphate O-acyltransferase
   Glycerol 3-phosphate + Stearoyl-CoA (n-C18:0CoA) -> 1-octadecanoyl-sn-glycerol 3-phosphate + CoA  (cytoplasm)
   Genes: WP_000446716.1 or (HPIN_RS07245 and HPIN_RS05700)

8. Tetradecanoyl-CoA(myristoyl)-glycerol-3-phosphate O-acyltransferase
   Glycerol 3-phosphate + Tetradecanoyl-CoA (n-C14:0CoA) <-> 1-tetradecanoyl-sn-glycerol 3-phosphate + CoA  (cytoplasm)
   Genes: WP_000446716.1 or (HPIN_RS07245 and HPIN_RS05700)

9. DTDP-4-Dehydrorhamnose 3, 5-Epimerase, EC 5.1.3.13
   dTDP-4-dehydro-6-deoxy-alpha-D-glucose(2-) -> dTDP-4-dehydro-6-deoxy-L-mannose(2-)  (cytoplasm)

10. myristoyl-lipoteichoic acid synthesis (n=24), linked, N-acetylglucosamine substituted, EC 2.7.8.-
   Myristoyllipoteichoic acid (n=24), linked, unsubstituted + 24 UDP-N-acetyl-alpha-D-glucosamine(2-) <-> 24 H+ + Myristoyllipoteichoic acid (n=24), linked, N-acetyl-D-glucosamine + 24 UDP  (cytoplasm)
   Genes: HPIN_RS08005

11. palmitoyl-lipoteichoic acid synthesis (n=24), linked, N-acetylglucosamine substituted, EC 2.7.8.-
   Palmitoyllipoteichoic acid (n=24), linked, unsubstituted + 24 UDP-N-acetyl-alpha-D-glucosamine(2-) <-> 24 H+ + Palmitoyllipoteichoic acid (n=24), linked, N-acetyl-D-glucosamine + 24 UDP  (cytoplasm)
   Genes: HPIN_RS08005

12. stearoyl-lipoteichoic acid synthesis (n=24), linked, N-acetylglucosamine substituted, EC 2.7.8.-
   Stearoyllipoteichoic acid (n=24), linked, unsubstituted + 24 UDP-N-acetyl-alpha-D-glucosamine(2-) <-> 24 H+ + Stearoyllipoteichoic acid (n=24), linked, N-acetyl-D-glucosamine + 24 UDP  (cytoplasm)
   Genes: HPIN_RS08005

13. anteisopentadecanoyl-lipoteichoic acid synthesis (n=24), linked, N-acetylglucosamine substituted, EC 2.7.8.-
   Anteisopentadecanoyllipoteichoic acid (n=24), linked, unsubstituted + 24 UDP-N-acetyl-alpha-D-glucosamine(2-) <-> Anteisopentadecanoyllipoteichoic acid (n=24), linked, N-acetyl-D-glucosamine + 24 H+ + 24 UDP  (cytoplasm)
   Genes: HPIN_RS08005

14. anteisoheptadecanoyl-lipoteichoic acid synthesis (n=24), linked, N-acetylglucosamine substituted, EC 2.7.8.-
   Anteisoheptadecanoyllipoteichoic acid (n=24), linked, unsubstituted + 24 UDP-N-acetyl-alpha-D-glucosamine(2-) <-> Anteisoheptadecanoyllipoteichoic acid (n=24), linked, N-acetyl-D-glucosamine + 24 H+ + 24 UDP  (cytoplasm)
   Genes: HPIN_RS08005

15. isotetradecanoyl-lipoteichoic acid synthesis (n=24), linked, N-acetylglucosamine substituted, EC 2.7.8.-
   Isotetradecanoyllipoteichoic acid (n=24), linked, unsubstituted + 24 UDP-N-acetyl-alpha-D-glucosamine(2-) <-> 24 H+ + Isotetradecanoyllipoteichoic acid (n=24), linked, N-acetyl-D-glucosamine + 24 UDP  (cytoplasm)
   Genes: HPIN_RS08005

16. isopentadecanoyl-lipoteichoic acid synthesis (n=24), linked, N-acetylglucosamine substituted, EC 2.7.8.-
   Isopentadecanoyllipoteichoic acid (n=24), linked, unsubstituted + 24 UDP-N-acetyl-alpha-D-glucosamine(2-) <-> 24 H+ + Isopentadecanoyllipoteichoic acid (n=24), linked, N-acetyl-D-glucosamine + 24 UDP  (cytoplasm)
   Genes: HPIN_RS08005

17. isohexadecanoyl-lipoteichoic acid synthesis (n=24), linked, N-acetylglucosamine substituted, EC 2.7.8.-
   Isohexadecanoyllipoteichoic acid (n=24), linked, unsubstituted + 24 UDP-N-acetyl-alpha-D-glucosamine(2-) <-> 24 H+ + Isohexadecanoyllipoteichoic acid (n=24), linked, N-acetyl-D-glucosamine + 24 UDP  (cytoplasm)
   Genes: HPIN_RS08005

18. isoheptadecanoyl-lipoteichoic acid synthesis (n=24), linked, N-acetylglucosamine substituted, EC 2.7.8.-
   Isoheptadecanoyllipoteichoic acid (n=24), linked, unsubstituted + 24 UDP-N-acetyl-alpha-D-glucosamine(2-) <-> 24 H+ + Isoheptadecanoyllipoteichoic acid (n=24), linked, N-acetyl-D-glucosamine + 24 UDP  (cytoplasm)
   Genes: HPIN_RS08005

19. UDP-N-acetylenolpyruvoylglucosamine reductase, EC 1.1.1.158
   H+ + NADPH + UDP-N-acetyl-3-O-(1-carboxyvinyl)-D-glucosamine -> NADP+ + UDP-N-acetylmuramate  (cytoplasm)
   Genes: HPIN_RS07715 or WP_000894416.1

20. UDP-N-acetylmuramoyl-L-alanine synthetase, EC 6.3.2.8
   L-alanine + ATP + UDP-N-acetylmuramate -> ADP + H+ + phosphate + UDP-N-acetylmuramoyl-L-alanine  (cytoplasm)
   Genes: HPIN_RS03410 or WP_000897543.1

21. UDP-N-acetylmuramoyl-L-alanyl-D-glutamate synthetase, EC 6.3.2.9
   ATP + D-Glutamate + UDP-N-acetylmuramoyl-L-alanine -> ADP + H+ + phosphate + UDP-N-acetylmuramoyl-L-alanyl-D-glutamate  (cytoplasm)
   Genes: WP_000703514.1 or HPIN_RS04250

22. UDP-N-acetylmuramoyl-L-alanyl-D-glutamate:L-lysine ligase
   ATP + L-lysine + UDP-N-acetylmuramoyl-L-alanyl-D-glutamate <-> ADP + H+ + phosphate + UDP-N-acetylmuramoyl-L-alanyl-alpha-D-glutamyl-L-lysine  (cytoplasm)
   Genes: HPIN_RS02740 or WP_000816568.1

23. UDP-N-acetylmuramoyl-L-alanyl-D-glutamyl-meso-2,6-diaminopimelate synthetase, EC 6.3.2.13
   meso-2,6-Diaminoheptanedioate + ATP + UDP-N-acetylmuramoyl-L-alanyl-D-glutamate -> ADP + H+ + phosphate + UDP-N-acetylmuramoyl-L-alanyl-D-gamma-glutamyl-meso-2,6-diaminopimelate  (cytoplasm)
   Genes: HPIN_RS07320

24. UDP-N-acetylmuramoyl-L-alanyl-D-glutamyl-meso-2,6-diaminopimeloyl-D-alanyl-D-alanine synthetase, EC 6.3.2.15
   D-Alanyl-D-alanine + ATP + UDP-N-acetylmuramoyl-L-alanyl-D-gamma-glutamyl-meso-2,6-diaminopimelate -> ADP + H+ + phosphate + UDP-N-acetylmuramoyl-L-alanyl-D-glutamyl-meso-2,6-diaminopimeloyl-D-alanyl-D-alanine  (cytoplasm)

25. phospho-N-acetylmuramoyl-pentapeptide-transferase (meso-2,6-diaminopimelate), EC 2.7.8.13
   Undecaprenyl phosphate + UDP-N-acetylmuramoyl-L-alanyl-D-glutamyl-meso-2,6-diaminopimeloyl-D-alanyl-D-alanine -> Undecaprenyl-diphospho-N-acetylmuramoyl-L-alanyl-D-glutamyl-meso-2,6-diaminopimeloyl-D-alanyl-D-alanine + UMP  (cytoplasm)
   Genes: WP_000967124.1 or HPIN_RS04255

26. UDP-N-acetylglucosamine-N-acetylmuramyl-(pentapeptide)pyrophosphoryl-undecaprenol N-acetylglucosamine transferase, EC 2.4.1.227
   UDP-N-acetyl-alpha-D-glucosamine(2-) + Undecaprenyl-diphospho-N-acetylmuramoyl-L-alanyl-D-glutamyl-meso-2,6-diaminopimeloyl-D-alanyl-D-alanine -> H+ + Undecaprenyl-diphospho-N-acetylmuramoyl-(N-acetylglucosamine)-L-ala-D-glu-meso-2,6-diaminopimeloyl-D-ala-D-ala + UDP  (cytoplasm)
   Genes: WP_000666651.1 or HPIN_RS05500

27. glutamine synthetase (uaagmda), EC 6.3.1.2
   ATP + Ammonium + Undecaprenyl-diphospho-N-acetylmuramoyl-(N-acetylglucosamine)-L-ala-D-glu-meso-2,6-diaminopimeloyl-D-ala-D-ala -> ADP + H+ + phosphate + Undecaprenyl-diphospho-N-acetylmuramoyl-(N-acetylglucosamine)-L-alanyl-D-glutaminyl-meso-2,6-diaminopimeloyl-D-alanyl-D-alanine  (cytoplasm)
   Genes: HPIN_RS04170

28. Peptidoglycan subunit synthesis
   Peptidoglycan polymer (n-1 subunits) + H+ + Undecaprenyl-diphospho-N-acetylmuramoyl-(N-acetylglucosamine)-L-ala-D-glu-meso-2,6-diaminopimeloyl-D-ala-D-ala -> Peptidoglycan polymer (n subunits) + CO2 + Undecaprenyl diphosphate  (cytoplasm)
   Genes: HPIN_RS03550

29. undecaprenyl-diphosphatase, EC 3.6.1.27
   H2O + Undecaprenyl diphosphate -> H+ + phosphate + Undecaprenyl phosphate  (cytoplasm)

30. UDP-N-acetylglucosamine:undecaprenylphosphate N-acetylglucosamine -1-phosphate transferase, EC 2.7.8.33
   UDP-N-acetyl-alpha-D-glucosamine(2-) + Undecaprenyl phosphate -> UMP + Undecaprenyl diphospho N-acetyl-glucosamine  (cytoplasm)
   Genes: HPIN_RS08005

31. phospho-N-acetylmuramoyl-pentapeptide-transferase (gamma-glutamate), EC 2.7.8.13
   UDP-N-acetylmuramoyl-L-alanyl-gamma-D-glutamyl-L-lysyl-D-alanyl-D-alanine + Undecaprenyl phosphate -> Undecaprenyl-diphospho-N-acetylmuramoyl-L-alanyl-gamma-D-glutamyl-L-lysyl-D-alanyl-D-alanine + UMP  (cytoplasm)
   Genes: HPIN_RS04255 or WP_000967124.1

32. UDP-N-acetylglucosamine-N-acetylmuramyl-(pentapeptide)pyrophosphoryl-undecaprenol N-acetylglucosamine transferase, EC 2.4.1.227
   Undecaprenyl-diphospho-N-acetylmuramoyl-L-alanyl-gamma-D-glutamyl-L-lysyl-D-alanyl-D-alanine + UDP-N-acetyl-alpha-D-glucosamine(2-) -> H+ + Undecaprenyl-diphospho-N-acetylmuramoyl-(N-acetylglucosamine)-L-alanyl-gamma-D-glutamyl-L-lysyl-D-alanyl-D-alanine + UDP  (cytoplasm)
   Genes: HPIN_RS05500 or WP_000666651.1

33. glutamine synthetase (uaaGgla), EC 6.3.1.2
   ATP + Ammonium + Undecaprenyl-diphospho-N-acetylmuramoyl-(N-acetylglucosamine)-L-alanyl-gamma-D-glutamyl-L-lysyl-D-alanyl-D-alanine -> ADP + H+ + phosphate + Undecaprenyl-diphospho-N-acetylmuramoyl-(N-acetylglucosamine)-L-alanyl-D-isoglutaminyl-L-lysyl-D-alanyl-D-alanine  (cytoplasm)
   Genes: HPIN_RS04170

34. Undecaprenyl diphosphate synthase, EC 2.5.1.31
   Farnesyl diphosphate + 8 Isopentenyl diphosphate -> 8 Diphosphate + Undecaprenyl diphosphate  (cytoplasm)
   Genes: HPIN_RS06175

35. URFGTT, EC 2.1.1.-
   2-Octaprenyl-6-methoxy-1,4-benzoquinone + S-Adenosyl-L-methionine -> 2-Octaprenyl-3-methyl-6-methoxy-1,4-benzoquinone + S-Adenosyl-L-homocysteine + H+  (cytoplasm)
   Genes: 907238.3.1526_13.peg

Genes: HPIN_RS08005, HPIN_RS02740, WP_000816568.1, HPIN_RS04255, WP_000967124.1, WP_000893888.1, HPIN_RS05265, 907238.3.648_5_4.peg, HPIN_RS04170, WP_000446716.1, HPIN_RS07245, HPIN_RS05700, HPIN_RS03550, 907238.3.1337_3.peg, 907238.3.71_3.peg, HPIN_RS07320, HPIN_RS05500, WP_000666651.1, WP_000703514.1, HPIN_RS04250, HPIN_RS03410, WP_000897543.1, HPIN_RS07715, WP_000894416.1, HPIN_RS06175, 907238.3.1526_13.peg